One subsystem of CLIB215 (cdanielmachado/yeast_36_strains), a genome-scale metabolic model of Saccharomyces cerevisiae S288C: 29 reactions and 31 genes.
The model file names no subsystems; reactions are grouped by the subsystem or pathway that their identifiers have in BiGG, VMH, KEGG or MetaCyc, so a group may be only a fragment of its pathway.

1. Aspartate carbamoyltransferase, EC 2.1.3.2
   L-Aspartate + Carbamoyl phosphate -> N-Carbamoyl-L-aspartate + H+ + Phosphate  (cytosol)
   Genes: URA2 [YJL130C]

2. Dihydroorotase, EC 3.5.2.3
   (S)-Dihydroorotate + H2O <-> N-Carbamoyl-L-aspartate + H+  (cytosol)
   Genes: URA4 [YLR420W] or URA2 [YJL130C]

3. ATP adenylyltransferase, EC 2.7.7.53
   ADP + ATP + H+ -> P1,P4-Bis(5'-adenosyl) tetraphosphate + Phosphate  (cytosol)
   Genes: APA2 [YDR530C] Closed in the default model.

4. ATP adenylyltransferase
   ADP + GTP + H+ -> P1 5 adenosyl P4 5 guanosyl tetraphosphate + Phosphate  (cytosol)
   Genes: APA1 [YCL050C]

5. ATP adenylyltransferase, EC 2.7.7.53
   GDP + GTP + H+ -> P1,P4-Bis(5'-guanosyl) tetraphosphate + Phosphate  (cytosol)
   Genes: APA1 [YCL050C]

6. CTP synthase (glutamine), EC 6.3.4.2
   ATP + L-Glutamine + H2O + UTP -> ADP + CTP + L-Glutamate + 2 H+ + Phosphate  (cytosol)
   Genes: URA7 [YBL039C] or URA8 [YJR103W]

7. Dihydoorotic acid  ubiquinone 6   irreversible, EC 1.3.3.1
   (S)-Dihydroorotate [cytosol] + Ubiquinone 6 [mitochondria] -> Orotate [cytosol] + Ubiquinol 6 [mitochondria]
   Genes: URA1 [YKL216W]

8. Orotate phosphoribosyltransferase, EC 2.4.2.10
   Orotidine 5'-phosphate + Diphosphate <-> Orotate + 5-Phospho-alpha-D-ribose 1-diphosphate  (cytosol)
   Genes: URA5 [YML106W] or URA10 [YMR271C]

9. Glutamine phosphoribosyldiphosphate amidotransferase, EC 2.4.2.14
   L-Glutamine + H2O + 5-Phospho-alpha-D-ribose 1-diphosphate -> L-Glutamate + Diphosphate + 5-Phospho-beta-D-ribosylamine  (cytosol)
   Genes: ADE4 [YMR300C]

10. Phosphoribosylglycinamide synthase, EC 6.3.4.13
   ATP + Glycine + 5-Phospho-beta-D-ribosylamine <-> ADP + N1-(5-Phospho-D-ribosyl)glycinamide + H+ + Phosphate  (cytosol)
   Genes: ADE57 [YGL234W]

11. Phosphoribosylglycinamide formyltransferase, EC 2.1.2.2
   10-Formyltetrahydrofolate + N1-(5-Phospho-D-ribosyl)glycinamide -> N2-Formyl-N1-(5-phospho-D-ribosyl)glycinamide + H+ + 5,6,7,8-Tetrahydrofolate  (cytosol)
   Genes: ADE8 [YDR408C]

12. Phosphoribosylformylglycinamidine synthase, EC 6.3.5.3
   ATP + N2-Formyl-N1-(5-phospho-D-ribosyl)glycinamide + L-Glutamine + H2O -> ADP + 2-(Formamido)-N1-(5-phospho-D-ribosyl)acetamidine + L-Glutamate + H+ + Phosphate  (cytosol)
   Genes: ADE6 [YGR061C]

13. Phosphoribosylaminoimidazole synthase, EC 6.3.3.1
   ATP + 2-(Formamido)-N1-(5-phospho-D-ribosyl)acetamidine -> ADP + 5-amino-1-(5-phospho-D-ribosyl)imidazole + 2 H+ + Phosphate  (cytosol)
   Genes: ADE57 [YGL234W]

14. Phosphoribosylaminoimidazolecarboxamide formyltransferase, EC 2.1.2.3
   10-Formyltetrahydrofolate + 5-Amino-1-(5-Phospho-D-ribosyl)imidazole-4-carboxamide <-> 5-Formamido-1-(5-phospho-D-ribosyl)imidazole-4-carboxamide + 5,6,7,8-Tetrahydrofolate  (cytosol)
   Genes: ADE16 [YLR028C] or ADE17 [YMR120C]

15. IMP cyclohydrolase, EC 2.1.2.3, 3.5.4.10
   H2O + IMP <-> 5-Formamido-1-(5-phospho-D-ribosyl)imidazole-4-carboxamide  (cytosol)
   Genes: ADE16 [YLR028C] or ADE17 [YMR120C]

16. Dihydoorotic acid dehydrogenase  irreversible, EC 1.3.99.11
   (S)-Dihydroorotate + O2 -> Hydrogen peroxide + Orotate  (cytosol)
   Genes: URA1 [YKL216W]

17. Orotidine-5'-phosphate decarboxylase, EC 4.1.1.23
   H+ + Orotidine 5'-phosphate -> CO2 + UMP  (cytosol)
   Genes: URA3 [YEL021W]

18. 3  5  cyclic nucleotide phosphodiesterase, EC 3.1.4.17
   3 5 Cyclic dAMP + H2O -> DAMP + H+  (cytosol)
   Genes: PDE2 [YOR360C]

19. 3  5  cyclic nucleotide phosphodiesterase
   3 5 Cyclic IMP + H2O -> H+ + IMP  (cytosol)
   Genes: PDE2 [YOR360C]

20. Adenylosuccinate synthase, EC 6.3.4.4
   L-Aspartate + GTP + IMP -> N6-(1,2-Dicarboxyethyl)-AMP + GDP + 2 H+ + Phosphate  (cytosol)
   Genes: ADE12 [YNL220W]

21. Adenylsuccinate lyase, EC 4.3.2.2
   N6-(1,2-Dicarboxyethyl)-AMP <-> AMP + Fumarate  (cytosol)
   Genes: ADE13 [YLR359W]

22. Adenylosuccinate lyase, EC 4.3.2.2
   (S)-2-[5-Amino-1-(5-phospho-D-ribosyl)imidazole-4-carboxamido]succinate <-> 5-Amino-1-(5-Phospho-D-ribosyl)imidazole-4-carboxamide + Fumarate  (cytosol)
   Genes: ADE13 [YLR359W]

23. Fumarate dependent DHORD, EC 1.3.98.1
   (S)-Dihydroorotate + Fumarate -> Orotate + Succinate  (cytosol)
   Genes: URA1 [YKL216W]

24. IMP dehydrogenase, EC 1.1.1.205
   H2O + IMP + NAD+ -> H+ + NADH + Xanthosine 5'-phosphate  (cytosol)
   Genes: IMD4 [YML056C] or IMD3 [YLR432W] or IMD2 [YHR216W] or YAR075W or YAR073W

25. GMP synthase, EC 6.3.5.2
   ATP + L-Glutamine + H2O + Xanthosine 5'-phosphate -> AMP + L-Glutamate + GMP + 2 H+ + Diphosphate  (cytosol)
   Genes: GUA1 [YMR217W]

26. Guanylate kinase  GMPdATP, EC 2.7.4.8
   DATP + GMP <-> DADP + GDP  (cytosol)
   Genes: GUK1 [YDR454C]

27. 3  5  cyclic nucleotide phosphodiesterase
   3 5 Cyclic CMP + H2O -> CMP + H+  (cytosol)
   Genes: PDE2 [YOR360C]

28. Phosphoribosylaminoimidazolesuccinocarboxamide synthase, EC 6.3.2.6
   5-amino-1-(5-phospho-D-ribosyl)imidazole-4-carboxylate + L-Aspartate + ATP <-> (S)-2-[5-Amino-1-(5-phospho-D-ribosyl)imidazole-4-carboxamido]succinate + ADP + H+ + Phosphate  (cytosol)
   Genes: ADE1 [YAR015W]

29. YUMP synthetase
   Alpha-D-Ribose 5-phosphate + Uracil <-> H2O + Pseudouridine 5 phosphate  (cytosol)
   Genes: PUS2 [YGL063W] or DEG1 [YFL001W] or PUS1 [YPL212C] or PUS4 [YNL292W]

Genes: ADE13, ADE12, ADE16, ADE17, URA2, APA2, APA1, URA7, URA8, URA1, URA4, ADE8, GUK1, ADE4, GUA1, IMD4, IMD3, IMD2, YAR075W, YAR073W, URA3, URA5, URA10, PDE2, ADE57, ADE1, ADE6, PUS2, DEG1, PUS1, PUS4

Subsystem: Purine and Pyrimidine Biosynthesis